A KEGG organism pathway
Organism: Endosymbiont of Rhynchophorus ferrugineus (Prokaryotes > Bacteria > other Gammaproteobacteria > Nardonella)
The steps and any description are KEGG's general ones. This genome's genes are matched to them by orthology.
Only part of this genome's gene assignments is listed here.

[Genes]
- secA (NARRFE1_00190): preprotein translocase subunit SecA [K03070; EC 7.4.2.8]
- secY (NARRFE1_01750): preprotein translocase subunit SecY [K03076]
- lepB (NARRFE1_02150): signal peptidase I [K03100; EC 3.4.21.89]

This pathway is Protein export - Endosymbiont of Rhynchophorus ferrugineus.
KEGG pathway eor03060
Class: Genetic Information Processing > Folding, sorting and degradation
